Pathway: Phenylalanine metabolism - Exiguobacterium sp. AT1b
KEGG pathway eat00360
Organism: Exiguobacterium sp. AT1b (Prokaryotes > Bacteria > Bacilli > Exiguobacterium)
Projected from a reference pathway through KEGG orthologs, so not all of it need apply to this organism.
Class: Metabolism > Amino acid metabolism

Reactions:
- 2-(1,2-Epoxy-1,2-dihydrophenyl)acetyl-CoA <=> 2-Oxepin-2(3H)-ylideneacetyl-CoA (R09837, EC 5.3.3.18). Catalysed by 2-(1,2-epoxy-1,2-dihydrophenyl)acetyl-CoA isomerase: EAT1b_2499.
- 3-Oxo-5,6-dehydrosuberyl-CoA => 5-Carboxy-2-pentenoyl-CoA. 3-Oxo-5,6-dehydrosuberyl-CoA + CoA <=> 5-Carboxy-2-pentenoyl-CoA + Acetyl-CoA (R09839, EC 2.3.1.223). Catalysed by 2-(1,2-epoxy-1,2-dihydrophenyl)acetyl-CoA isomerase: EAT1b_2499.
- Phenylpyruvate <=> L-Phenylalanine. L-Phenylalanine + 2-Oxoglutarate <=> Phenylpyruvate + L-Glutamate (R00694, EC 2.6.1.1, 2.6.1.9). Catalysed by aspartate aminotransferase: EAT1b_3021; histidinol-phosphate aminotransferase: EAT1b_0084, EAT1b_0093.
- 2-Phenylacetamide => Phenylacetic acid. 2-Phenylacetamide + H2O <=> Phenylacetic acid + Ammonia (R02540, EC 3.5.1.4). Catalysed by amidase: EAT1b_0345.
- Phenethylamine <=> Phenylacetaldehyde. Phenethylamine + Oxygen + H2O <=> Phenylacetaldehyde + Ammonia + Hydrogen peroxide (R02613, EC 1.4.3.4). Catalysed by monoamine oxidase: EAT1b_2144.
- L-Phenylalanine => L-Tyrosine. Tetrahydrobiopterin + L-Phenylalanine + Oxygen <=> Dihydrobiopterin + L-Tyrosine + H2O (R01795, EC 1.14.16.1). Catalysed by phenylalanine-4-hydroxylase: EAT1b_2009.
